A KEGG organism pathway
Organism: Pseudomonas simiae PICF7 (Prokaryotes > Bacteria > other Gammaproteobacteria > Pseudomonas)
Projected from a reference pathway through KEGG orthologs, so not all of it need apply to this organism.
Only part of this genome's gene assignments is listed here.

Interactions and regulation (reference wiring, genes placed by orthology):
* Key: -> activation, -| inhibition, => induced expression, =| repressed expression, --- binding, -+- dissociation, ..> indirect effect, -/- lost interaction, ... state change.
* the complex of PFLUOLIPICF710135 [chpC] + PFLUOLIPICF710130 [chpA] -> PFLUOLIPICF710110 [pilG] (phosphorylation)
* PFLUOLIPICF700760 [crp]/PFLUOLIPICF707250 [crp]/PFLUOLIPICF711090 [crp] =| PFLUOLIPICF716515 [flrA]
* PFLUOLIPICF728280 [sagS] -> PFLUOLIPICF716570 [hptB] (phosphorylation)
* PFLUOLIPICF717085 [csrA] =| PFLUOLIPICF708855 [impJ] group (PFLUOLIPICF708855 [impJ], PFLUOLIPICF721310 [impJ], PFLUOLIPICF708835 [impB], PFLUOLIPICF708810 [impH]); PFLUOLIPICF727235 [pslD] group (PFLUOLIPICF727235 [pslD], PFLUOLIPICF727240 [pslE], PFLUOLIPICF727260 [pslI], PFLUOLIPICF727270 [pslK], PFLUOLIPICF727275 [pslL])
* 3',5'-Cyclic diGMP -| PFLUOLIPICF716515 [flrA]
* PFLUOLIPICF716515 [flrA] =| PFLUOLIPICF727235 [pslD] group; PFLUOLIPICF706810 [pelC]; PFLUOLIPICF706795 [pelF]

Genes:
* PFLUOLIPICF714960: anti-sigma-28 factor FlgM [K02398]
* PFLUOLIPICF710110: pilus response regulator PilG [K02657]
* PFLUOLIPICF717085: carbon storage regulator [K03563]
* PFLUOLIPICF705860: ser/threonine protein phosphatase [K03651; EC 3.1.4.53]
* PFLUOLIPICF721155: metallophosphatase [K03651; EC 3.1.4.53]
* PFLUOLIPICF710130: sensor histidine kinase [K06596]
* PFLUOLIPICF710135: chemotaxis protein [K06598]
* PFLUOLIPICF720245: chemotaxis protein CheY [K07678; EC 2.7.13.3]
* PFLUOLIPICF700760: cyclic nucleotide-binding protein [K10914]
* PFLUOLIPICF707250: Crp/Fnr family transcriptional regulator [K10914]
* PFLUOLIPICF711090: transcriptional regulator [K10914]
* PFLUOLIPICF716515: ATPase AAA [K10941]
* PFLUOLIPICF708855: type VI secretion protein [K11893]
* PFLUOLIPICF721310: type VI secretion protein [K11893]
* PFLUOLIPICF708810: type VI secretion protein [K11895]
* PFLUOLIPICF708835: hypothetical protein [K11901]
* PFLUOLIPICF702270: chemotaxis protein [K13487]
* PFLUOLIPICF728280: histidine kinase [K20973; EC 2.7.13.3]
* PFLUOLIPICF716570: sensor histidine kinase [K20976]
* PFLUOLIPICF727235: sugar ABC transporter substrate-binding protein [K20987]
* PFLUOLIPICF727240: lipopolysaccharide biosynthesis protein [K20998]
* PFLUOLIPICF727260: glycosyl transferase family 1 [K21002]
* PFLUOLIPICF727270: membrane protein [K21004]
* PFLUOLIPICF727275: acetyltransferase [K21005]
* PFLUOLIPICF706810: transporter [K21008]
* PFLUOLIPICF706795: glycosyl transferase family 1 [K21011]

The pathway described above: Biofilm formation - Pseudomonas aeruginosa - Pseudomonas simiae PICF7
KEGG pathway pff02025
Class: Cellular Processes > Cellular community - prokaryotes
